One subsystem of blankName (saracardoso/Metabolic_Models), a genome-scale metabolic model of Homo sapiens: 8 reactions and 9 genes.

1. MAR03356, EC 1.3.3.6
   (13Z)-eicosenoyl-CoA + O2 → H2O2 + trans,cis-2,13-eicosadienoyl-CoA  (peroxisome)
   Genes: ACOX3 or ACOX1

2. MAR03357, EC 4.2.1.17
   H2O + trans,cis-2,13-eicosadienoyl-CoA → 3(S)-hydroxy-13-cis-eicosenoyl-CoA  (peroxisome)
   Genes: HADHA and EHHADH and ECI1 and ECI2

3. MAR03358, EC 1.1.1.35, 1.1.1.211
   3(S)-hydroxy-13-cis-eicosenoyl-CoA + NAD+ → 3-oxo-13-cis-eicosenoyl-CoA + H+ + NADH  (peroxisome)
   Genes: ACAA1 and EHHADH and HSD17B4

4. MAR03359, EC 2.3.1.16
   3-oxo-13-cis-eicosenoyl-CoA + CoA → acetyl-CoA + cis-vaccenoyl-CoA  (peroxisome)
   Genes: ACAA1 and MYO5B

5. MAR03360, EC 1.3.3.6
   cis-vaccenoyl-CoA + O2 → H2O2 + trans,cis-octadeca-2,11-dienoyl-CoA  (peroxisome)
   Genes: ACOX3 or ACOX1

6. MAR03361, EC 4.2.1.17
   H2O + trans,cis-octadeca-2,11-dienoyl-CoA → (S)-3-hydroxy-11-cis-octadecenoyl-CoA  (peroxisome)
   Genes: HADHA and EHHADH and ECI1 and ECI2

7. MAR03362, EC 1.1.1.35, 1.1.1.211
   (S)-3-hydroxy-11-cis-octadecenoyl-CoA + NAD+ → 3-oxo-11-cis-octadecenoyl-CoA + H+ + NADH  (peroxisome)
   Genes: ACAA1 and EHHADH and HSD17B4

8. MAR03363, EC 2.3.1.16
   3-oxo-11-cis-octadecenoyl-CoA + CoA → acetyl-CoA + palmitoleoyl-CoA  (peroxisome)
   Genes: ACAA1 and MYO5B

Genes: ACOX3, ACOX1, HADHA, EHHADH, ECI1, ECI2, ACAA1, HSD17B4, MYO5B

Subsystem: Beta oxidation of unsaturated fatty acids (n-7) (peroxisomal)